Linoleic acid metabolism in Pedobacter saltans (strain ATCC 51119 / DSM 12145 / JCM 21818 / LMG 10337 / NBRC 100064 / NCIMB 13643)
Subsystem of Path2Models BMID000000140509, a genome-scale metabolic model of Pedobacter saltans (strain ATCC 51119 / DSM 12145 / JCM 21818 / LMG 10337 / NBRC 100064 / NCIMB 13643). It holds 1 reaction and 2 genes.
The model assigns no subsystems; reactions are grouped by the KEGG pathway of their KEGG reaction, so a group may be only a fragment of its pathway. Arrows are two-way because the pipeline did not curate directions.

1. Linoleoyl-CoA,hydrogen-donor:oxygen oxidoreductase (MNXR60361_i), EC 1.14.19.-, 1.14.19.3
   2 H2O + gamma-linolenate + an oxidized electron acceptor <=> AH2 + linoleate + dioxygen  (intracellular)
   Genes: Pedsa_0092 or MetaCyc_GHB2_92_MONOMER
   KEGG R07063